A KEGG organism pathway
Organism: Ensifer aridi (Prokaryotes > Bacteria > Alphaproteobacteria > Ensifer)
Genes are placed on KEGG's reference pathway by orthology. The organism may not use every step.
Only part of this genome's gene assignments is listed here. (part 1 of 2)

Reaction sequence 1 (genes listed for only part of it)
(1) Pyruvate <=> (S)-2-Acetolactate. (S)-2-Acetolactate + CO2 <=> 2 Pyruvate (R00226, EC 2.2.1.6). Catalysed by acetolactate synthase I/II/III large subunit: ACEP9W_19345; acetolactate synthase I/III small subunit: ilvN (ACEP9W_02780).
(2) (S)-2-Acetolactate <=> 3-Hydroxy-3-methyl-2-oxobutanoic acid (R05071, EC 1.1.1.86). Catalysed by ketol-acid reductoisomerase: ilvC (ACEP9W_02995).
(3) 3-Hydroxy-3-methyl-2-oxobutanoic acid <=> (R)-2,3-Dihydroxy-3-methylbutanoate. (R)-2,3-Dihydroxy-3-methylbutanoate + NADP+ <=> 3-Hydroxy-3-methyl-2-oxobutanoic acid + NADPH + H+ (R04440, EC 1.1.1.86). Catalysed by ketol-acid reductoisomerase: ilvC.
* Alternative to steps 2-3: (S)-2-Acetolactate => (R)-2,3-Dihydroxy-3-methylbutanoate. (R)-2,3-Dihydroxy-3-methylbutanoate + NADP+ <=> (S)-2-Acetolactate + NADPH + H+ (R04439, EC 1.1.1.86). Catalysed by ketol-acid reductoisomerase: ilvC.
(4) (R)-2,3-Dihydroxy-3-methylbutanoate <=> 3-Methyl-2-oxobutanoic acid. (R)-2,3-Dihydroxy-3-methylbutanoate <=> 3-Methyl-2-oxobutanoic acid + H2O (R04441, EC 4.2.1.9). Catalysed by dihydroxy-acid dehydratase: ilvD (ACEP9W_16705).
(5) 3-Methyl-2-oxobutanoic acid <=> L-Valine. Reaction R01214.
(6) New starting compound: 2-Oxobutanoate <=> (S)-2-Aceto-2-hydroxybutanoate. Pyruvate + 2-Oxobutanoate <=> (S)-2-Aceto-2-hydroxybutanoate + CO2 (R08648, EC 2.2.1.6). Catalysed by acetolactate synthase I/II/III large subunit: ACEP9W_19345; acetolactate synthase I/III small subunit: ilvN.
(7) (S)-2-Aceto-2-hydroxybutanoate <=> (R)-3-Hydroxy-3-methyl-2-oxopentanoate (R05069, EC 1.1.1.86). Catalysed by ketol-acid reductoisomerase: ilvC.
(8) (R)-3-Hydroxy-3-methyl-2-oxopentanoate <=> (R)-2,3-Dihydroxy-3-methylpentanoate. (R)-2,3-Dihydroxy-3-methylpentanoate + NADP+ <=> (R)-3-Hydroxy-3-methyl-2-oxopentanoate + NADPH + H+ (R05068, EC 1.1.1.86). Catalysed by ketol-acid reductoisomerase: ilvC.
(9) (R)-2,3-Dihydroxy-3-methylpentanoate <=> (S)-3-Methyl-2-oxopentanoic acid. (R)-2,3-Dihydroxy-3-methylpentanoate <=> (S)-3-Methyl-2-oxopentanoic acid + H2O (R05070, EC 4.2.1.9). Catalysed by dihydroxy-acid dehydratase: ilvD.
(10) (S)-3-Methyl-2-oxopentanoic acid <=> L-Isoleucine. Reaction R02199.

Reaction sequence 2 (genes listed for only part of it)
(1) 5-Phospho-alpha-D-ribose 1-diphosphate <=> 1-(5-Phospho-D-ribosyl)-ATP. 1-(5-Phospho-D-ribosyl)-ATP + Diphosphate <=> ATP + 5-Phospho-alpha-D-ribose 1-diphosphate (R01071, EC 2.4.2.17). Catalysed by ATP phosphoribosyltransferase: hisG (ACEP9W_10110).
(2) 1-(5-Phospho-D-ribosyl)-ATP <=> Phosphoribosyl-AMP. Reaction R04035.
(3) Phosphoribosyl-AMP <=> 5-(5-Phospho-D-ribosylaminoformimino)-1-(5-phosphoribosyl)-imidazole-4-carboxamide. Phosphoribosyl-AMP + H2O <=> 5-(5-Phospho-D-ribosylaminoformimino)-1-(5-phosphoribosyl)-imidazole-4-carboxamide (R04037, EC 3.5.4.19). Catalysed by phosphoribosyl-AMP cyclohydrolase: hisI (ACEP9W_06755).
(4) 5-(5-Phospho-D-ribosylaminoformimino)-1-(5-phosphoribosyl)-imidazole-4-carboxamide <=> N-(5'-Phospho-D-1'-ribulosylformimino)-5-amino-1-(5''-phospho-D-ribosyl)-4-imidazolecarboxamide (R04640, EC 5.3.1.16). Catalysed by phosphoribosylformimino-5-aminoimidazole carboxamide ribotide isomerase: hisA (ACEP9W_13905).
(5) N-(5'-Phospho-D-1'-ribulosylformimino)-5-amino-1-(5''-phospho-D-ribosyl)-4-imidazolecarboxamide <=> D-erythro-1-(Imidazol-4-yl)glycerol 3-phosphate. N-(5'-Phospho-D-1'-ribulosylformimino)-5-amino-1-(5''-phospho-D-ribosyl)-4-imidazolecarboxamide + L-Glutamine <=> D-erythro-1-(Imidazol-4-yl)glycerol 3-phosphate + 1-(5'-Phosphoribosyl)-5-amino-4-imidazolecarboxamide + L-Glutamate (R04558, EC 4.3.2.10). Catalysed by imidazole glycerol-phosphate synthase subunit HisF: hisF (ACEP9W_13910); imidazole glycerol-phosphate synthase subunit HisH: hisH (ACEP9W_13900).
(6) D-erythro-1-(Imidazol-4-yl)glycerol 3-phosphate <=> 3-(Imidazol-4-yl)-2-oxopropyl phosphate. D-erythro-1-(Imidazol-4-yl)glycerol 3-phosphate <=> 3-(Imidazol-4-yl)-2-oxopropyl phosphate + H2O (R03457, EC 4.2.1.19). Catalysed by imidazoleglycerol-phosphate dehydratase: hisB (ACEP9W_13890).
(7) 3-(Imidazol-4-yl)-2-oxopropyl phosphate <=> L-Histidinol phosphate. Reaction R03243.
(8) L-Histidinol phosphate <=> L-Histidinol. L-Histidinol phosphate + H2O <=> L-Histidinol + Orthophosphate (R03013, EC 3.1.3.15). Catalysed by histidinol-phosphatase: hisN (ACEP9W_16735).
(9) L-Histidinol <=> L-Histidinal. L-Histidinol + NAD+ <=> L-Histidinal + NADH + H+ (R03012, EC 1.1.1.23). Catalysed by histidinol dehydrogenase: hisD (ACEP9W_11060).
(10) L-Histidinal <=> L-Histidine. L-Histidinal + H2O + NAD+ <=> L-Histidine + NADH + H+ (R01163, EC 1.1.1.23). Catalysed by histidinol dehydrogenase: hisD.

Reaction sequence 3 (genes listed for only part of it)
(1) Acetyl-CoA + Oxaloacetate <=> Citrate. Citrate + CoA <=> Acetyl-CoA + H2O + Oxaloacetate (R00351, EC 2.3.3.1). Catalysed by citrate synthase: gltA (ACEP9W_06305).
(2) Citrate <=> cis-Aconitate. Citrate <=> cis-Aconitate + H2O (R01325, EC 4.2.1.3). Catalysed by aconitate hydratase A / 2-methylisocitrate dehydratase: acnA (ACEP9W_14715).
(3) cis-Aconitate <=> Isocitrate. Isocitrate <=> cis-Aconitate + H2O (R01900, EC 4.2.1.3). Catalysed by aconitate hydratase A / 2-methylisocitrate dehydratase: acnA.
(4) Isocitrate <=> Glyoxylate. Isocitrate <=> Succinate + Glyoxylate (R00479, EC 4.1.3.1). Catalysed by isocitrate/methylisocitrate lyase: aceA (ACEP9W_10560).
(5) Acetyl-CoA + Glyoxylate => (S)-Malate. Reaction R00472 or R00473 then R10612.
(6) (S)-Malate <=> Oxaloacetate. (S)-Malate + NAD+ <=> Oxaloacetate + NADH + H+ (R00342, EC 1.1.1.37). Catalysed by malate dehydrogenase: mdh (ACEP9W_15365).

Reaction sequence 4 (genes listed for only part of it)
(1) Phosphoenolpyruvate + D-Erythrose 4-phosphate <=> 2-Dehydro-3-deoxy-D-arabino-heptonate 7-phosphate. Reaction R01826.
(2) 2-Dehydro-3-deoxy-D-arabino-heptonate 7-phosphate <=> 3-Dehydroquinate. 2-Dehydro-3-deoxy-D-arabino-heptonate 7-phosphate <=> 3-Dehydroquinate + Orthophosphate (R03083, EC 4.2.3.4). Catalysed by 3-dehydroquinate synthase: aroB (ACEP9W_17410).
(3) 3-Dehydroquinate <=> 3-Dehydroshikimate. 3-Dehydroquinate <=> 3-Dehydroshikimate + H2O (R03084, EC 4.2.1.10). Catalysed by 3-dehydroquinate dehydratase II: aroQ (ACEP9W_07305), aroQ (ACEP9W_26365).
(4) 3-Dehydroshikimate <=> Shikimate. Reaction R02413.
(5) Shikimate <=> Shikimate 3-phosphate. Reaction R02412.
(6) Shikimate 3-phosphate <=> 5-O-(1-Carboxyvinyl)-3-phosphoshikimate. Phosphoenolpyruvate + Shikimate 3-phosphate <=> Orthophosphate + 5-O-(1-Carboxyvinyl)-3-phosphoshikimate (R03460, EC 2.5.1.19). Catalysed by 3-phosphoshikimate 1-carboxyvinyltransferase: aroA (ACEP9W_12830).
(7) 5-O-(1-Carboxyvinyl)-3-phosphoshikimate <=> Chorismate. 5-O-(1-Carboxyvinyl)-3-phosphoshikimate <=> Chorismate + Orthophosphate (R01714, EC 4.2.3.5). Catalysed by chorismate synthase: aroC (ACEP9W_09485).

Reaction sequence 5
(1) 3-Methyl-2-oxobutanoic acid + Acetyl-CoA <=> alpha-Isopropylmalate. alpha-Isopropylmalate + CoA <=> Acetyl-CoA + 3-Methyl-2-oxobutanoic acid + H2O (R01213, EC 2.3.3.13). Catalysed by 2-isopropylmalate synthase: leuA (ACEP9W_01440), cimA (ACEP9W_08370).
(2) alpha-Isopropylmalate <=> (2R,3S)-3-Isopropylmalate. alpha-Isopropylmalate <=> 2-Isopropylmaleate + H2O (R03968, EC 4.2.1.33). Catalysed by 3-isopropylmalate/(R)-2-methylmalate dehydratase large subunit: leuC (ACEP9W_14785); 3-isopropylmalate/(R)-2-methylmalate dehydratase small subunit: leuD (ACEP9W_14920). Then: (2R,3S)-3-Isopropylmalate <=> 2-Isopropylmaleate + H2O (R04001, EC 4.2.1.33). Catalysed by 3-isopropylmalate/(R)-2-methylmalate dehydratase large subunit: leuC; 3-isopropylmalate/(R)-2-methylmalate dehydratase small subunit: leuD.
(3) (2R,3S)-3-Isopropylmalate => 4-Methyl-2-oxopentanoate. (2R,3S)-3-Isopropylmalate + NAD+ <=> (2S)-2-Isopropyl-3-oxosuccinate + NADH + H+ (R04426, EC 1.1.1.85). Catalysed by 3-isopropylmalate dehydrogenase: leuB (ACEP9W_14295). Then: 4-Methyl-2-oxopentanoate + CO2 <=> (2S)-2-Isopropyl-3-oxosuccinate (R01652). Non-enzymatic.

Reaction sequence 6
(1) D-Glucose 1-phosphate <=> dTDP-glucose. dTTP + D-Glucose 1-phosphate <=> Diphosphate + dTDP-glucose (R02328, EC 2.7.7.24). Catalysed by glucose-1-phosphate thymidylyltransferase: rfbA (ACEP9W_19190).
(2) dTDP-glucose <=> dTDP-4-oxo-6-deoxy-D-glucose. dTDP-glucose <=> dTDP-4-oxo-6-deoxy-D-glucose + H2O (R06513, EC 4.2.1.46). Catalysed by dTDP-glucose 4,6-dehydratase: rfbB (ACEP9W_19180).
(3) dTDP-4-oxo-6-deoxy-D-glucose <=> dTDP-4-dehydro-beta-L-rhamnose (R06514, EC 5.1.3.13). Catalysed by dTDP-4-dehydrorhamnose 3,5-epimerase: rfbC (ACEP9W_19185).
(4) dTDP-4-dehydro-beta-L-rhamnose <=> dTDP-L-rhamnose. dTDP-L-rhamnose + NADP+ <=> dTDP-4-dehydro-beta-L-rhamnose + NADPH + H+ (R02777, EC 1.1.1.133). Catalysed by dTDP-4-dehydrorhamnose reductase: rfbD (ACEP9W_19175).

Reaction sequence 7 (genes listed for only part of it)
(1) Chorismate <=> Anthranilate. Reaction R00985 or R00986.
(2) Anthranilate <=> N-(5-Phospho-D-ribosyl)anthranilate. Reaction R01073.
(3) N-(5-Phospho-D-ribosyl)anthranilate <=> 1-(2-Carboxyphenylamino)-1-deoxy-D-ribulose 5-phosphate (R03509, EC 5.3.1.24). Catalysed by phosphoribosylanthranilate isomerase: ACEP9W_14020.
(4) 1-(2-Carboxyphenylamino)-1-deoxy-D-ribulose 5-phosphate <=> Indoleglycerol phosphate. 1-(2-Carboxyphenylamino)-1-deoxy-D-ribulose 5-phosphate <=> Indoleglycerol phosphate + CO2 + H2O (R03508, EC 4.1.1.48). Catalysed by indole-3-glycerol phosphate synthase: trpC (ACEP9W_05740).
(5) Indoleglycerol phosphate <=> L-Tryptophan. L-Serine + Indoleglycerol phosphate <=> L-Tryptophan + D-Glyceraldehyde 3-phosphate + H2O (R02722, EC 4.2.1.20). Catalysed by tryptophan synthase alpha chain: trpA (ACEP9W_14010).

Reaction sequence 8 (genes listed for only part of it)
(1) D-Glyceraldehyde 3-phosphate + Pyruvate <=> 1-Deoxy-D-xylulose 5-phosphate. Pyruvate + D-Glyceraldehyde 3-phosphate <=> 1-Deoxy-D-xylulose 5-phosphate + CO2 (R05636, EC 2.2.1.7). Catalysed by 1-deoxy-D-xylulose-5-phosphate synthase: dxs (ACEP9W_09595).
(2) 1-Deoxy-D-xylulose 5-phosphate <=> 2-C-Methyl-D-erythritol 4-phosphate. 2-C-Methyl-D-erythritol 4-phosphate + NADP+ <=> 1-Deoxy-D-xylulose 5-phosphate + NADPH + H+ (R05688, EC 1.1.1.267). Catalysed by 1-deoxy-D-xylulose-5-phosphate reductoisomerase: dxr (ACEP9W_15680).
(3) 2-C-Methyl-D-erythritol 4-phosphate <=> 4-(Cytidine 5'-diphospho)-2-C-methyl-D-erythritol. 2-C-Methyl-D-erythritol 4-phosphate + CTP <=> 4-(Cytidine 5'-diphospho)-2-C-methyl-D-erythritol + Diphosphate (R05633, EC 2.7.7.60). Catalysed by 2-C-methyl-D-erythritol 4-phosphate cytidylyltransferase / 2-C-methyl-D-erythritol 2,4-cyclodiphosphate synthase: ACEP9W_06560.
(4) 4-(Cytidine 5'-diphospho)-2-C-methyl-D-erythritol <=> 2-Phospho-4-(cytidine 5'-diphospho)-2-C-methyl-D-erythritol. 4-(Cytidine 5'-diphospho)-2-C-methyl-D-erythritol + ATP <=> 2-Phospho-4-(cytidine 5'-diphospho)-2-C-methyl-D-erythritol + ADP (R05634, EC 2.7.1.148). Catalysed by 4-diphosphocytidyl-2-C-methyl-D-erythritol kinase: ACEP9W_09860.
(5) 2-Phospho-4-(cytidine 5'-diphospho)-2-C-methyl-D-erythritol <=> 2-C-Methyl-D-erythritol 2,4-cyclodiphosphate. 2-Phospho-4-(cytidine 5'-diphospho)-2-C-methyl-D-erythritol <=> 2-C-Methyl-D-erythritol 2,4-cyclodiphosphate + CMP (R05637, EC 4.6.1.12). Catalysed by 2-C-methyl-D-erythritol 4-phosphate cytidylyltransferase / 2-C-methyl-D-erythritol 2,4-cyclodiphosphate synthase: ACEP9W_06560.
(6) 2-C-Methyl-D-erythritol 2,4-cyclodiphosphate <=> 1-Hydroxy-2-methyl-2-butenyl 4-diphosphate. 2-C-Methyl-D-erythritol 2,4-cyclodiphosphate + 2 Reduced ferredoxin <=> 1-Hydroxy-2-methyl-2-butenyl 4-diphosphate + H2O + 2 Oxidized ferredoxin (R08689, EC 1.17.7.1). Catalysed by (E)-4-hydroxy-3-methylbut-2-enyl-diphosphate synthase: ispG (ACEP9W_14490). Alternatively: 1-Hydroxy-2-methyl-2-butenyl 4-diphosphate + H2O + Oxidized flavodoxin <=> 2-C-Methyl-D-erythritol 2,4-cyclodiphosphate + Reduced flavodoxin (R10859, EC 1.17.7.3). Catalysed by (E)-4-hydroxy-3-methylbut-2-enyl-diphosphate synthase: ispG.
(7) 1-Hydroxy-2-methyl-2-butenyl 4-diphosphate <=> Isopentenyl diphosphate. 1-Hydroxy-2-methyl-2-butenyl 4-diphosphate + 2 Reduced ferredoxin + 2 H+ <=> Isopentenyl diphosphate + 2 Oxidized ferredoxin + H2O (R05884, EC 1.17.7.4). Catalysed by 4-hydroxy-3-methylbut-2-en-1-yl diphosphate reductase: ispH (ACEP9W_09425).
(8) Isopentenyl diphosphate <=> Dimethylallyl diphosphate. Reaction R01123.

Reaction sequence 9 (genes listed for only part of it)
(1) L-Glutamate <=> L-Glutamyl-tRNA(Glu). tRNA(Glu) + L-Glutamate + ATP <=> L-Glutamyl-tRNA(Glu) + Diphosphate + AMP (R05578, EC 6.1.1.17). Catalysed by glutamyl-tRNA synthetase: gltX (ACEP9W_16330).
(2) L-Glutamyl-tRNA(Glu) <=> (S)-4-Amino-5-oxopentanoate. Reaction R04109.
(3) (S)-4-Amino-5-oxopentanoate <=> 5-Aminolevulinate. Reaction R02272.
(4) 5-Aminolevulinate <=> Porphobilinogen. 2 5-Aminolevulinate <=> Porphobilinogen + 2 H2O (R00036, EC 4.2.1.24). Catalysed by porphobilinogen synthase: hemB (ACEP9W_07940).
(5) Porphobilinogen <=> Hydroxymethylbilane. 4 Porphobilinogen + H2O <=> Hydroxymethylbilane + 4 Ammonia (R00084, EC 2.5.1.61). Catalysed by hydroxymethylbilane synthase: hemC (ACEP9W_15260).
(6) Hydroxymethylbilane <=> Uroporphyrinogen III. Reaction R03165.
(7) Uroporphyrinogen III <=> Coproporphyrinogen III. Uroporphyrinogen III <=> Coproporphyrinogen III + 4 CO2 (R03197, EC 4.1.1.37). Catalysed by uroporphyrinogen decarboxylase: hemE (ACEP9W_14155).
(8) Coproporphyrinogen III <=> Protoporphyrinogen IX. Coproporphyrinogen III + Oxygen <=> Protoporphyrinogen IX + 2 CO2 + 2 H2O (R03220, EC 1.3.3.3). Catalysed by coproporphyrinogen III oxidase: hemF (ACEP9W_04440). Alternatively: Coproporphyrinogen III + 2 S-Adenosyl-L-methionine <=> Protoporphyrinogen IX + 2 CO2 + 2 L-Methionine + 2 5'-Deoxyadenosine (R06895, EC 1.3.98.3). Catalysed by oxygen-independent coproporphyrinogen III oxidase: hemN (ACEP9W_29305), hemN (ACEP9W_30220).
(9) Protoporphyrinogen IX => Protoporphyrin. Protoporphyrinogen IX + 3 Acceptor <=> Protoporphyrin + 3 Reduced acceptor (R12605, EC 1.3.99.-). Catalysed by protoporphyrinogen IX oxidase: hemJ (ACEP9W_14160).
(10) Protoporphyrin <=> Heme. Protoporphyrin + Fe2+ <=> Heme + 2 H+ (R00310, EC 4.98.1.1). Catalysed by protoporphyrin/coproporphyrin ferrochelatase: hemH (ACEP9W_16785).

Reaction sequence 10 (genes listed for only part of it)
(1) L-Aspartate <=> 4-Phospho-L-aspartate. Reaction R00480.
(2) 4-Phospho-L-aspartate <=> L-Aspartate 4-semialdehyde. L-Aspartate 4-semialdehyde + Orthophosphate + NADP+ <=> 4-Phospho-L-aspartate + NADPH + H+ (R02291, EC 1.2.1.11). Catalysed by aspartate-semialdehyde dehydrogenase: ACEP9W_14280.
(3) L-Aspartate 4-semialdehyde <=> (2S,4S)-4-Hydroxy-2,3,4,5-tetrahydrodipicolinate. L-Aspartate 4-semialdehyde + Pyruvate <=> (2S,4S)-4-Hydroxy-2,3,4,5-tetrahydrodipicolinate + H2O (R10147, EC 4.3.3.7). Catalysed by 4-hydroxy-tetrahydrodipicolinate synthase: ACEP9W_28245.
(4) (2S,4S)-4-Hydroxy-2,3,4,5-tetrahydrodipicolinate <=> 2,3,4,5-Tetrahydrodipicolinate. 2,3,4,5-Tetrahydrodipicolinate + NAD+ + H2O <=> (2S,4S)-4-Hydroxy-2,3,4,5-tetrahydrodipicolinate + NADH + H+ (R04198, EC 1.17.1.8). Catalysed by 4-hydroxy-tetrahydrodipicolinate reductase: dapB (ACEP9W_13465). Alternatively: 2,3,4,5-Tetrahydrodipicolinate + NADP+ + H2O <=> (2S,4S)-4-Hydroxy-2,3,4,5-tetrahydrodipicolinate + NADPH + H+ (R04199, EC 1.17.1.8). Catalysed by 4-hydroxy-tetrahydrodipicolinate reductase: dapB.
(5) 2,3,4,5-Tetrahydrodipicolinate <=> LL-2,6-Diaminoheptanedioate. Reaction R07613.
(6) LL-2,6-Diaminoheptanedioate <=> meso-2,6-Diaminoheptanedioate (R02735, EC 5.1.1.7). Catalysed by diaminopimelate epimerase: dapF (ACEP9W_14665).
(7) meso-2,6-Diaminoheptanedioate <=> L-Lysine. meso-2,6-Diaminoheptanedioate <=> L-Lysine + CO2 (R00451, EC 4.1.1.20). Catalysed by diaminopimelate decarboxylase: lysA (ACEP9W_17540).

Reaction sequence 11 (genes listed for only part of it)
(1) D-Glucose 1-phosphate <=> ADP-glucose. ATP + D-Glucose 1-phosphate <=> Diphosphate + ADP-glucose (R00948, EC 2.7.7.27). Catalysed by glucose-1-phosphate adenylyltransferase: glgC (ACEP9W_16630).
(2) ADP-glucose <=> Amylose. ADP-glucose + Amylose <=> ADP + Amylose (R02421, EC 2.4.1.21). Catalysed by starch synthase: glgA (ACEP9W_16625), glgA (ACEP9W_23685).
(3) Amylose <=> Starch (R02110, EC 2.4.1.18). Catalysed by 1,4-alpha-glucan branching enzyme: glgB (ACEP9W_16635).
(4) Starch <=> Maltodextrin. Reaction R11261.
(5) Maltodextrin <=> 1-alpha-D-[(1->4)-alpha-D-Glucosyl](n-1)-alpha-D-glucopyranoside. Reaction R01824.
(6) 1-alpha-D-[(1->4)-alpha-D-Glucosyl](n-1)-alpha-D-glucopyranoside <=> alpha,alpha-Trehalose. 1-alpha-D-[(1->4)-alpha-D-Glucosyl](n-1)-alpha-D-glucopyranoside + H2O <=> alpha,alpha-Trehalose + Maltodextrin (R11256, EC 3.2.1.141). Catalysed by maltooligosyltrehalose trehalohydrolase: treZ (ACEP9W_27145).

Reaction sequence 12 (genes listed for only part of it)
(1) Dimethylallyl diphosphate + Isopentenyl diphosphate <=> Geranyl diphosphate. Dimethylallyl diphosphate + Isopentenyl diphosphate <=> Diphosphate + Geranyl diphosphate (R01658, EC 2.5.1.1). Catalysed by farnesyl diphosphate synthase: ACEP9W_29225.
(2) Geranyl diphosphate + Isopentenyl diphosphate <=> trans,trans-Farnesyl diphosphate. Geranyl diphosphate + Isopentenyl diphosphate <=> Diphosphate + trans,trans-Farnesyl diphosphate (R02003, EC 2.5.1.10). Catalysed by farnesyl diphosphate synthase: ACEP9W_29225.
(3) trans,trans-Farnesyl diphosphate + Isopentenyl diphosphate <=> Geranylgeranyl diphosphate. Reaction R02061.

Further reactions
* Glycolate + Oxygen <=> Glyoxylate + Hydrogen peroxide (R00475, EC 1.1.3.15). Catalysed by glycolate dehydrogenase FAD-linked subunit: ACEP9W_10165; glycolate dehydrogenase FAD-binding subunit: glcE (ACEP9W_10160); glycolate dehydrogenase iron-sulfur subunit: glcF (ACEP9W_10150).
* Hydrogen peroxide <=> Oxygen. 2 Hydrogen peroxide <=> Oxygen + 2 H2O (R00009, EC 1.11.1.6). Catalysed by catalase: catE (ACEP9W_26015).
* Glycine <=> L-Serine. 5,10-Methylenetetrahydrofolate + Glycine + H2O <=> Tetrahydrofolate + L-Serine (R00945, EC 2.1.2.1). Catalysed by glycine hydroxymethyltransferase: glyA (ACEP9W_07920).
* Glycine <=> Ammonia. Glycine + Tetrahydrofolate + NAD+ <=> 5,10-Methylenetetrahydrofolate + Ammonia + CO2 + NADH + H+ (R01221, EC 1.4.1.27). Catalysed by glycine cleavage system P protein (glycine dehydrogenase): gcvP (ACEP9W_04905); dihydrolipoyl dehydrogenase: lpdA (ACEP9W_06590), lpdA (ACEP9W_15405), lpdA (ACEP9W_16165); glycine cleavage system T protein (aminomethyltransferase): gcvT (ACEP9W_04915); glycine cleavage system H protein: gcvH (ACEP9W_04910).
* GTP <=> 2,5-Diamino-6-(5-phospho-D-ribosylamino)pyrimidin-4(3H)-one. GTP + 4 H2O <=> Formate + 2,5-Diamino-6-(5-phospho-D-ribosylamino)pyrimidin-4(3H)-one + 2 Orthophosphate (R00425, EC 3.5.4.25). Catalysed by 3,4-dihydroxy 2-butanone 4-phosphate synthase / GTP cyclohydrolase II: ribB (ACEP9W_09480).
* 2,5-Diamino-6-(5-phospho-D-ribosylamino)pyrimidin-4(3H)-one <=> 5-Amino-6-(5'-phosphoribosylamino)uracil. 2,5-Diamino-6-(5-phospho-D-ribosylamino)pyrimidin-4(3H)-one + H2O <=> 5-Amino-6-(5'-phosphoribosylamino)uracil + Ammonia (R03459, EC 3.5.4.26). Catalysed by diaminohydroxyphosphoribosylaminopyrimidine deaminase / 5-amino-6-(5-phosphoribosylamino)uracil reductase: ribD (ACEP9W_07910).
* 5-Amino-6-(5'-phosphoribosylamino)uracil <=> 5-Amino-6-(5'-phospho-D-ribitylamino)uracil. 5-Amino-6-(5'-phospho-D-ribitylamino)uracil + NADP+ <=> 5-Amino-6-(5'-phosphoribosylamino)uracil + NADPH + H+ (R03458, EC 1.1.1.193). Catalysed by diaminohydroxyphosphoribosylaminopyrimidine deaminase / 5-amino-6-(5-phosphoribosylamino)uracil reductase: ribD.
* D-Ribulose 5-phosphate <=> L-3,4-Dihydroxybutan-2-one 4-phosphate. D-Ribulose 5-phosphate <=> L-3,4-Dihydroxybutan-2-one 4-phosphate + Formate (R07281, EC 4.1.99.12). Catalysed by 3,4-dihydroxy 2-butanone 4-phosphate synthase / GTP cyclohydrolase II: ribB.
* Demethylmenaquinol <=> Menaquinol. Demethylmenaquinol + S-Adenosyl-L-methionine <=> Menaquinol + S-Adenosyl-L-homocysteine (R09736, EC 2.1.1.163). Catalysed by demethylmenaquinone methyltransferase / 2-methoxy-6-polyprenyl-1,4-benzoquinol methylase: ubiE (ACEP9W_12195).
* 4-Hydroxybenzoate + all-trans-Polyprenyl diphosphate <=> 4-Hydroxy-3-polyprenylbenzoate. all-trans-Polyprenyl diphosphate + 4-Hydroxybenzoate <=> 4-Hydroxy-3-polyprenylbenzoate + Diphosphate (R05000, EC 2.5.1.39). Catalysed by 4-hydroxybenzoate polyprenyltransferase: ubiA (ACEP9W_09750).
* 2-Polyprenyl-6-hydroxyphenol <=> 2-Polyprenyl-6-methoxyphenol. 2-Polyprenyl-6-hydroxyphenol + S-Adenosyl-L-methionine <=> 2-Polyprenyl-6-methoxyphenol + S-Adenosyl-L-homocysteine (R08769, EC 2.1.1.222). Catalysed by 2-polyprenyl-6-hydroxyphenyl methylase / 3-demethylubiquinone-9 3-methyltransferase: ubiG (ACEP9W_17705).
* 2-Methoxy-6-all-trans-polyprenyl-1,4-benzoquinol <=> 5-Methoxy-2-methyl-3-(all-trans-polyprenyl)benzene-1,4-diol. S-Adenosyl-L-methionine + 2-Methoxy-6-all-trans-polyprenyl-1,4-benzoquinol <=> S-Adenosyl-L-homocysteine + 5-Methoxy-2-methyl-3-(all-trans-polyprenyl)benzene-1,4-diol (R09737, EC 2.1.1.201). Catalysed by demethylmenaquinone methyltransferase / 2-methoxy-6-polyprenyl-1,4-benzoquinol methylase: ubiE.
* 3-Demethylubiquinol <=> Ubiquinol. S-Adenosyl-L-methionine + 3-Demethylubiquinol <=> S-Adenosyl-L-homocysteine + Ubiquinol (R12657, EC 2.1.1.64). Catalysed by 2-polyprenyl-6-hydroxyphenyl methylase / 3-demethylubiquinone-9 3-methyltransferase: ubiG.
* D-Fructose 6-phosphate <=> D-Mannose 6-phosphate. D-Mannose 6-phosphate <=> D-Fructose 6-phosphate (R00772, EC 5.3.1.8). Catalysed by mannose-6-phosphate isomerase: pmi (ACEP9W_15705).
* D-Mannose 1-phosphate <=> GDP-mannose. GTP + D-Mannose 1-phosphate <=> Diphosphate + GDP-mannose (R00885, EC 2.7.7.13). Catalysed by mannose-1-phosphate guanylyltransferase: ACEP9W_28745.
* Glycine <=> 5-Aminolevulinate. Succinyl-CoA + Glycine <=> 5-Aminolevulinate + CoA + CO2 (R00830, EC 2.3.1.37). Catalysed by 5-aminolevulinate synthase: hemA (ACEP9W_15675).
* Uroporphyrinogen III <=> Precorrin 2. 2 S-Adenosyl-L-methionine + Uroporphyrinogen III <=> 2 S-Adenosyl-L-homocysteine + Precorrin 2 (R03194, EC 2.1.1.107). Catalysed by uroporphyrin-III C-methyltransferase: cobA (ACEP9W_03620).
* Indoleglycerol phosphate <=> Indole. Indoleglycerol phosphate <=> Indole + D-Glyceraldehyde 3-phosphate (R02340, EC 4.2.1.20). Catalysed by tryptophan synthase alpha chain: trpA.
* L-Methionine <=> S-Adenosyl-L-methionine. Orthophosphate + Diphosphate + S-Adenosyl-L-methionine <=> ATP + L-Methionine + H2O (R00177, EC 2.5.1.6). Catalysed by S-adenosylmethionine synthetase: metK (ACEP9W_11940).
* L-Tryptophan <=> Tryptamine. L-Tryptophan <=> Tryptamine + CO2 (R00685, EC 4.1.1.105, 4.1.1.28). Catalysed by aromatic-L-amino-acid/L-tryptophan decarboxylase: ACEP9W_24785.
* L-Serine <=> O-Acetyl-L-serine. L-Serine + Acetyl-CoA <=> O-Acetyl-L-serine + CoA (R00586, EC 2.3.1.30). Catalysed by serine O-acetyltransferase: cysE (ACEP9W_06430).
* L-Glutamine <=> Carbamoyl phosphate. 2 ATP + L-Glutamine + HCO3- + H2O <=> 2 ADP + Orthophosphate + L-Glutamate + Carbamoyl phosphate (R00575, EC 6.3.5.5). Catalysed by carbamoyl-phosphate synthase small subunit: carA (ACEP9W_01765).
* Carbamoyl phosphate <=> L-Citrulline. Carbamoyl phosphate + L-Ornithine <=> Orthophosphate + L-Citrulline (R01398, EC 2.1.3.3). Catalysed by ornithine carbamoyltransferase: argF (ACEP9W_11415).
* N-(L-Arginino)succinate <=> L-Arginine. N-(L-Arginino)succinate <=> Fumarate + L-Arginine (R01086, EC 4.3.2.1). Catalysed by argininosuccinate lyase: argH (ACEP9W_17550).
* L-Aspartate <=> beta-Alanine. L-Aspartate <=> beta-Alanine + CO2 (R00489, EC 4.1.1.11). Catalysed by aspartate 1-decarboxylase: panD (ACEP9W_30305).
* (R)-Pantoate + beta-Alanine <=> Pantothenate. ATP + (R)-Pantoate + beta-Alanine <=> AMP + Diphosphate + Pantothenate (R02473, EC 6.3.2.1). Catalysed by pantoate--beta-alanine ligase: panC (ACEP9W_02520).
* Phenylpyruvate <=> L-Phenylalanine. L-Phenylalanine + 2-Oxoglutarate <=> Phenylpyruvate + L-Glutamate (R00694, EC 2.6.1.57). Catalysed by aromatic-amino-acid transaminase: tatA (ACEP9W_12530).

Name of this pathway: Biosynthesis of secondary metabolites - Ensifer aridi
KEGG pathway eaw01110
Class: Pathway map
